Lysine degradation - Klebsiella pneumoniae subsp. pneumoniae KPNIH10
KEGG pathway kpc00310
Organism: Klebsiella pneumoniae subsp. pneumoniae KPNIH10 (Prokaryotes > Bacteria > Enterobacteria > Klebsiella)
Projected from a reference pathway through KEGG orthologs, so not all of it need apply to this organism.
Class: Metabolism > Amino acid metabolism

## Lysine degradation, bacteria, L-lysine => succinate (module M00956, complete in this genome)
Step 1: L-Lysine => Cadaverine. L-Lysine <=> Cadaverine + CO2 (R00462, EC 4.1.1.18). Catalysed by lysine decarboxylase: KPNIH10_04645, KPNIH10_06580.
Step 2: Cadaverine => 5-Aminopentanal. Cadaverine + 2-Oxoglutarate <=> 5-Aminopentanal + L-Glutamate (R12214, EC 2.6.1.82). Catalysed by putrescine aminotransferase: KPNIH10_23075.
Step 3: 5-Aminopentanal => 5-Aminopentanoate. 5-Aminopentanal + NAD+ + H2O <=> 5-Aminopentanoate + NADH + H+ (R12215, EC 1.2.1.19). Catalysed by aminobutyraldehyde dehydrogenase: KPNIH10_14325.
Step 4: 5-Aminopentanoate <=> 5-Oxopentanoate. 5-Aminopentanoate + 2-Oxoglutarate <=> 5-Oxopentanoate + L-Glutamate (R02274, EC 2.6.1.48). Catalysed by 4-aminobutyrate aminotransferase / (S)-3-amino-2-methylpropionate transaminase / 5-aminovalerate transaminase: KPNIH10_04930.
Step 5: 5-Oxopentanoate <=> Glutarate. 5-Oxopentanoate + NAD+ + H2O <=> Glutarate + NADH + H+ (R02401, EC 1.2.1.20). Catalysed by succinate-semialdehyde dehydrogenase / glutarate-semialdehyde dehydrogenase: KPNIH10_03165, gabD (KPNIH10_04935), gabD (KPNIH10_09450).
Step 6: Glutarate + 2-Oxoglutarate => (S)-2-Hydroxyglutarate + Succinate. Glutarate + 2-Oxoglutarate + Oxygen <=> (S)-2-Hydroxyglutarate + Succinate + CO2 (R12216, EC 1.14.11.64). Catalysed by glutarate dioxygenase: KPNIH10_04945.
Step 7: (S)-2-Hydroxyglutarate => 2-Oxoglutarate. (S)-2-Hydroxyglutarate + Quinone <=> 2-Oxoglutarate + Hydroquinone (R12217, EC 1.1.5.13). Catalysed by (S)-2-hydroxyglutarate dehydrogenase: KPNIH10_04940.

## Lysine degradation, bacteria, L-lysine => glutarate => succinate/acetyl-CoA (module M00957, partly present)
Step 1: L-Lysine => 5-Aminopentanamide. Reaction R00449. No gene is listed for this step.
Step 2: 5-Aminopentanamide => 5-Aminopentanoate. Reaction R02273. No gene is listed for this step.
Step 3: 5-Aminopentanoate <=> 5-Oxopentanoate. Reaction R02274 (KPNIH10_04930), as in step 4 of module M00956.
Step 4: 5-Oxopentanoate <=> Glutarate. Reaction R02401 (KPNIH10_03165, gabD), as in step 5 of module M00956.
Step 5: Glutarate + 2-Oxoglutarate => (S)-2-Hydroxyglutarate + Succinate. Reaction R12216 (KPNIH10_04945), as in step 6 of module M00956.
Step 6: (S)-2-Hydroxyglutarate => 2-Oxoglutarate. Reaction R12217 (KPNIH10_04940), as in step 7 of module M00956.
Step 7: From the product of step 4: Glutarate => Glutaryl-CoA. Reaction R13035. No gene is listed for this step.
Step 8: Glutaryl-CoA => Crotonoyl-CoA. Reaction R02488. No gene is listed for this step.
Step 9: Crotonoyl-CoA => (S)-3-Hydroxybutanoyl-CoA. (S)-3-Hydroxybutanoyl-CoA <=> Crotonoyl-CoA + H2O (R03026, EC 4.2.1.17). Catalysed by enoyl-CoA hydratase: KPNIH10_11885; 3-hydroxyacyl-CoA dehydrogenase / enoyl-CoA hydratase / 3-hydroxybutyryl-CoA epimerase: fadJ (KPNIH10_18500); 3-hydroxyacyl-CoA dehydrogenase / enoyl-CoA hydratase / 3-hydroxybutyryl-CoA epimerase / enoyl-CoA isomerase: fadB (KPNIH10_00985).
Step 10: (S)-3-Hydroxybutanoyl-CoA <=> Acetoacetyl-CoA. (S)-3-Hydroxybutanoyl-CoA + NAD+ <=> Acetoacetyl-CoA + NADH + H+ (R01975, EC 1.1.1.35). Catalysed by 3-hydroxyacyl-CoA dehydrogenase / enoyl-CoA hydratase / 3-hydroxybutyryl-CoA epimerase: fadJ; 3-hydroxyacyl-CoA dehydrogenase / enoyl-CoA hydratase / 3-hydroxybutyryl-CoA epimerase / enoyl-CoA isomerase: fadB.
Step 11: Acetoacetyl-CoA => Acetyl-CoA. 2 Acetyl-CoA <=> CoA + Acetoacetyl-CoA (R00238, EC 2.3.1.9). Catalysed by acetyl-CoA C-acetyltransferase: KPNIH10_13100, KPNIH10_14980, KPNIH10_21590.

## Further reactions
L-Lysine <=> D-Lysine (R00460, EC 5.1.1.10). Catalysed by amino-acid racemase: KPNIH10_21515.
Delta1-Piperideine-2-carboxylate => L-Pipecolate. L-Pipecolate + NADP+ <=> Delta1-Piperideine-2-carboxylate + NADPH + H+ (R02203, EC 1.5.1.21). Catalysed by delta1-piperideine-2-carboxylate reductase: KPNIH10_03270.
2-Oxoadipate => (R)-2-Hydroxyglutarate. 2-Oxoadipate + Oxygen <=> (R)-2-Hydroxyglutarate + CO2 (R13011, EC 1.13.11.93). Catalysed by 2-oxoadipate dioxygenase/decarboxylase: KPNIH10_14450.
(R)-2-Hydroxyglutarate <=> 2-Oxoglutarate (R13036, EC 1.1.-.-). Catalysed by (R)-2-hydroxyglutarate dehydrogenase: KPNIH10_15520.
[Dihydrolipoyllysine-residue succinyltransferase] S-glutaryldihydrolipoyllysine => Glutaryl-CoA. Glutaryl-CoA + Enzyme N6-(dihydrolipoyl)lysine <=> CoA + [Dihydrolipoyllysine-residue succinyltransferase] S-glutaryldihydrolipoyllysine (R02571, EC 2.3.1.61). Catalysed by 2-oxoglutarate dehydrogenase E2 component (dihydrolipoamide succinyltransferase): KPNIH10_07855.
Enzyme N6-(dihydrolipoyl)lysine => Enzyme N6-(lipoyl)lysine. Enzyme N6-(dihydrolipoyl)lysine + NAD+ <=> Enzyme N6-(lipoyl)lysine + NADH + H+ (R07618, EC 1.8.1.4). Catalysed by dihydrolipoyl dehydrogenase: KPNIH10_04225, KPNIH10_05000.

## Modules complete in this genome
Lysine degradation, bacteria, L-lysine => succinate (M00956)
